One subsystem of 0349f526-7816-4a7d-9967-1f75dd9ff00a (blhansen/GEM_method_review), a genome-scale metabolic model of an organism or community that the file does not name: 12 reactions and 13 genes.
The model file names no subsystems; reactions are grouped by the subsystem or pathway that their identifiers have in BiGG, VMH, KEGG or MetaCyc, so a group may be only a fragment of its pathway.

- ATP(4-) + 3'-dephospho-CoA(2-) -> ADP(3-) + coenzyme A(4-) + proton in the cytoplasm. dephospho-CoA kinase (EC 2.7.1.24), encoded by HGNC:29932.
- ATP(4-) + L-cysteine + L-glutamate(1-) -> ADP(3-) + L-gamma-glutamyl-L-cysteinate(1-) + proton + hydrogenphosphate in the cytoplasm. Gamma-glutamylcysteine synthetase (EC 6.3.2.2), encoded by HGNC:4311 and HGNC:4312.
- ATP(4-) + L-gamma-glutamyl-L-cysteinate(1-) + glycine -> ADP(3-) + glutathionate(1-) + proton + hydrogenphosphate in the cytoplasm. glutathione synthetase (EC 6.3.2.3), encoded by HGNC:4624.
- water + NAD(1-) -> ADP-D-ribose(2-) + proton + nicotinamide in the cytoplasm. NAD nucleosidase (EC 3.2.2.5, 3.2.2.6, 3.5.1.-), no gene assigned.
- 2 5-aminolevulinic acid -> 2 water + proton + porphobilinogen(1-) in the cytoplasm. porphobilinogen synthase (EC 4.2.1.24), encoded by HGNC:395.
- water + 4 porphobilinogen(1-) -> preuroporphyrinogen(8-) + 4 ammonium in the cytoplasm. hydroxymethylbilane synthase (EC 2.5.1.61, 4.3.1.8), encoded by HGNC:4982.
- preuroporphyrinogen(8-) -> water + uroporphyrinogen III(8-) in the cytoplasm. uroporphyrinogen-III synthase (EC 4.2.1.75), encoded by HGNC:12592.
- 4 proton + uroporphyrinogen III(8-) -> 4 carbon dioxide + coproporphyrinogen III(4-) in the cytoplasm. uroporphyrinogen decarboxylase (uroporphyrinogen III) (EC 4.1.1.37), encoded by HGNC:12591.
- coproporphyrinogen III(4-) + 2 proton + dioxygen -> 2 carbon dioxide + 2 water + protoporphyrinogen(2-) in the cytoplasm. coproporphyrinogen oxidase (O2 required) (EC 1.3.3.3), encoded by HGNC:2321.
- ATP(4-) + riboflavin -> ADP(3-) + FMN(3-) + proton in the cytoplasm. riboflavin kinase (EC 2.7.1.26), encoded by HGNC:30324.
- isopentenyl diphosphate(3-) <-> prenyl diphosphate(3-) in the cytoplasm. isopentenyl-diphosphate D-isomerase (EC 5.3.3.2), encoded by HGNC:23487 or HGNC:5387.
- 2 proton + 5-O-phosphonato-alpha-D-ribofuranosyl diphosphate(5-) + quinolinate(2-) -> carbon dioxide + nicotinate D-ribonucleotide(2-) + diphosphate(3-) in the cytoplasm. Nicotinate-nucleotide diphosphorylase (carboxylating) (EC 2.4.2.19), encoded by HGNC:23287.

Genes: HGNC:2321, HGNC:29932, HGNC:4311, HGNC:4312, HGNC:4624, HGNC:4982, HGNC:395, HGNC:30324, HGNC:12592, HGNC:12591, HGNC:23487, HGNC:5387, HGNC:23287

Subsystem: Cofactor and Prosthetic Group Biosynthesis